AGORA2 Streptococcus pneumoniae BS397: Glutamate metabolism
Organism: Streptococcus pneumoniae BS397
6 reactions and 5 genes.

reaction | equation | compartment | EC | gene rule | PMID
GLUR: glutamate racemase | D-Glutamate <=> L-glutamate | cytosol | 5.1.1.3 | 512767.4.733.peg | -
ALATA_L: L-Alanine Transaminase | 2-Oxoglutarate + L-alanine <=> L-glutamate + Pyruvate | cytosol | 2.6.1.2 | 512767.4.2050.peg | -
GLNS: Glutamine Synthetase | ATP + L-glutamate + Ammonium => ADP + L-glutamine + H+ + phosphate | cytosol | 6.3.1.2 | 512767.4.1745_18.peg | -
GLUOX: L-Glutamate:NADP+ oxidoreductase (transaminating) | 2 L-glutamate + NADP+ <=> 2-Oxoglutarate + L-glutamine + H+ + NADPH | cytosol | 1.4.1.13 | CGSSPBS397_RS20890 and unknown gene | -
GLUDy: glutamate dehydrogenase (NADP) | L-glutamate + H2O + NADP+ <=> 2-Oxoglutarate + H+ + NADPH + Ammonium | cytosol | 1.4.1.4 | 512767.4.1183_8.peg | -
P5CD: 1-pyrroline-5-carboxylate dehydrogenase | 1-Pyrroline-5-carboxylate + 2 H2O + NAD+ => L-glutamate + H+ + NADH | cytosol | 1.5.1.12 | - | -